Generic genome-scale metabolic model of Homo sapiens (QuantitativeBiology/ai-hackathon-humangem): Transport reactions (part 11 of 23)
Organism: Homo sapiens
4018 reactions and 538 genes.

reaction | equation | compartment | EC | gene rule | PMID
MAR01188: transport of 5-oxo-(6E)-12-epi-LTB4 (cytosol to peroxisome) | 5-oxo-(6E)-12-epi-LTB4 [cytosol] <-> 5-oxo-(6E)-12-epi-LTB4 [peroxisome] | several | - | - | -
MAR01189: transport of 5-oxo-(6E)-12-epi-LTB4 (cytosol to endoplasmic reticulum) | 5-oxo-(6E)-12-epi-LTB4 [cytosol] <-> 5-oxo-(6E)-12-epi-LTB4 [endoplasmic reticulum] | several | - | - | -
MAR01214: transport of 3-oxo-10(S)-hydroxy-octadeca... (cytosol to peroxisome) | 3-oxo-10(S)-hydroxy-octadeca-(6E,8E,12Z)-trienoate [cytosol] <-> 3-oxo-10(S)-hydroxy-octadeca-(6E,8E,12Z)-trienoate [peroxisome] | several | - | - | -
MAR01215: transport of 3-oxo-10(S)-hydroxy-octadeca... (cytosol to mitochondria) | 3-oxo-10(S)-hydroxy-octadeca-(6E,8E,12Z)-trienoate [cytosol] <-> 3-oxo-10(S)-hydroxy-octadeca-(6E,8E,12Z)-trienoate [mitochondria] | several | - | - | -
MAR01240: transport of 10,11-dihydro-20-trihydroxy-LTB4 (cytosol to endoplasmic reticulum) | 10,11-dihydro-20-trihydroxy-LTB4 [endoplasmic reticulum] -> 10,11-dihydro-20-trihydroxy-LTB4 [cytosol] | several | - | - | -
MAR01242: transport of 20-COOH-10,11-dihydro-LTB4 (cytosol to peroxisome) | 20-COOH-10,11-dihydro-LTB4 [cytosol] <-> 20-COOH-10,11-dihydro-LTB4 [peroxisome] | several | - | - | -
MAR01243: transport of 20-COOH-10,11-dihydro-LTB4 (cytosol to mitochondria) | 20-COOH-10,11-dihydro-LTB4 [cytosol] <-> 20-COOH-10,11-dihydro-LTB4 [mitochondria] | several | - | - | -
MAR01252: transport of 20-CoA-20-oxo-LTB4 (cytosol to endoplasmic reticulum) | 20-CoA-20-oxo-LTB4 [cytosol] <-> 20-CoA-20-oxo-LTB4 [endoplasmic reticulum] | several | - | - | -
MAR01267: transport of 10,11-dihydro-LTB4-CoA (cytosol to mitochondria) | 10,11-dihydro-LTB4-CoA [cytosol] -> 10,11-dihydro-LTB4-CoA [mitochondria] | several | - | - | -
MAR01268: transport of 10,11-dihydro-LTB4-CoA (cytosol to peroxisome) | 10,11-dihydro-LTB4-CoA [cytosol] -> 10,11-dihydro-LTB4-CoA [peroxisome] | several | - | - | -
MAR01269: transport of 10,11-dihydro-LTB4-CoA (cytosol to endoplasmic reticulum) | 10,11-dihydro-LTB4-CoA [cytosol] -> 10,11-dihydro-LTB4-CoA [endoplasmic reticulum] | several | - | - | -
MAR01283: transport of 10,11-dihydro-12-epi-LTB4 (cytosol to peroxisome) | 10,11-dihydro-12-epi-LTB4 [cytosol] <-> 10,11-dihydro-12-epi-LTB4 [peroxisome] | several | - | - | -
MAR01284: transport of 10,11-dihydro-12-epi-LTB4 (cytosol to mitochondria) | 10,11-dihydro-12-epi-LTB4 [cytosol] <-> 10,11-dihydro-12-epi-LTB4 [mitochondria] | several | - | - | -
MAR01369: Transport of Guanosine-5'-Diphosphate | GDP [cytosol] <-> GDP [Golgi apparatus] | several | 2.1.2.10 | - | -
MAR01385: Secretion of L-Glycerate | (S)-Glycerate [cytosol] -> (S)-Glycerate [extracellular] | several | 1.2.3.5 | - | 9604805
MAR01438: transport of trans-hexadec-2-enoyl-CoA | (2E)-hexadecenoyl-CoA [cytosol] <-> (2E)-hexadecenoyl-CoA [peroxisome] | several | - | - | -
MAR01443: transport of (R)-mevalonate (cytosol to peroxisome) | (R)-mevalonate [cytosol] <-> (R)-mevalonate [peroxisome] | several | - | SLC16A1 | 17180682
MAR01447: hydroxymethylglutaryl-CoA reversible peroxisomal transport | HMG-CoA [cytosol] <-> HMG-CoA [peroxisome] | several | - | - | 14713247
MAR01455: 4-Hydroxyretinoic Acid Transport, Nuclear | 4-hydroxy-all-trans-retinoate [cytosol] <-> 4-hydroxy-all-trans-retinoate [nucleus] | several | - | - | 1503811
MAR01461: H Transporter, Endoplasmic Reticulum | H+ [cytosol] <-> H+ [endoplasmic reticulum] | several | - | - | -
MAR01462: H Transporter, Peroxisome | H+ [cytosol] <-> H+ [peroxisome] | several | - | - | -
MAR01463: Hypoxanthine Faciliated Transport from Lysosome | hypoxanthine [lysosome] <-> hypoxanthine [cytosol] | several | - | SLC29A3 | 12838422, 15701636, 2925670
MAR04848: transport of hypoxanthine (cytosol to extracellular) | hypoxanthine [cytosol] <-> hypoxanthine [extracellular] | several | - | SLC29A2 | 12838422, 168203, 3728675, 8438778, 12006583, 14747464, 16595656, 17187757, 17279066, 6778226, 7479738, 7419607, 1260500
MAR08754: transport of hypoxanthine (cytosol to peroxisome) | hypoxanthine [cytosol] -> hypoxanthine [peroxisome] | several | - | PXMP2 | 19352492
MAR01466: Transport of Inosine, Faciliated, Lysosomal | inosine [lysosome] <-> inosine [cytosol] | several | - | SLC29A3 | 12838422, 15701636, 2925670
MAR04844: transport of adenosine and inosine (cytosol to extracellular) | adenosine [cytosol] + inosine [extracellular] <-> adenosine [extracellular] + inosine [cytosol] | several | 2.3.1.85 | - | 1550832, 8438778
MAR04845: transport of adenosine (cytosol to extracellular) | adenosine [extracellular] + Na+ [extracellular] -> adenosine [cytosol] + Na+ [cytosol] | several | - | SLC28A2 or SLC28A1 or SLC28A3 | 12856181, 10772724
MAR05031: transport of adenosine (cytosol to mitochondria) | adenosine [cytosol] <-> adenosine [mitochondria] | several | - | SLC29A1 | 12838422, 12006583, 14747464, 16595656, 17187757, 17279066, 7479738
MAR05032: transport of adenosine (cytosol to extracellular) | adenosine [cytosol] <-> adenosine [extracellular] | several | - | SLC29A1 or SLC29A4 or SLC29A2 | 12838422, 12006583, 14747464, 16595656, 17187757, 17279066, 7479738
MAR06355: transport of adenosine (cytosol to extracellular) | adenosine [extracellular] + 2 Na+ [extracellular] -> adenosine [cytosol] + 2 Na+ [cytosol] | several | - | SLC28A3 | 12856181
MAR07714: transport of adenosine (cytosol to lysosome) | adenosine [cytosol] <-> adenosine [lysosome] | several | - | SLC29A3 | -
MAR11395: Adenosine Transport Cnt3 | adenosine [extracellular] + H+ [extracellular] <-> adenosine [cytosol] + H+ [cytosol] | several | - | SLC29A4 or SLC28A3 | -
MAR05042: transport of inosine (cytosol to extracellular) | inosine [cytosol] <-> inosine [extracellular] | several | - | SLC29A1 or SLC29A2 | 12838422, 12006583, 14747464, 16595656, 17187757, 17279066, 7479738
MAR06353: transport of inosine (cytosol to extracellular) | inosine [extracellular] + Na+ [extracellular] -> inosine [cytosol] + Na+ [cytosol] | several | - | SLC28A2 or SLC28A3 | 12856181, 10772724
MAR08910: transport of inosine (cytosol to mitochondria) | inosine [cytosol] <-> inosine [mitochondria] | several | - | SLC29A1 | -
MAR11415: Inosine Transport in via Proton Symport, Reversible | H+ [extracellular] + inosine [extracellular] <-> H+ [cytosol] + inosine [cytosol] | several | - | SLC28A3 | -
MAR06357: transport of inosine (cytosol to extracellular) | inosine [extracellular] + 2 Na+ [extracellular] -> inosine [cytosol] + 2 Na+ [cytosol] | several | - | SLC28A3 | 12856181
MAR01469: Isopentenyl Diphosphate Transport, Endoplasmatic Reticulum | isopentenyl-pPP [endoplasmic reticulum] <-> isopentenyl-pPP [cytosol] | several | 5.3.3.2 | - | 11111079
MAR03948: transport of isopentenyl-pPP (cytosol to peroxisome) | isopentenyl-pPP [cytosol] <-> isopentenyl-pPP [peroxisome] | several | - | PXMP2 | 19352492
MAR01476: Lactose Transport from Golgi to Extracellular (Via Vesicle) | lactose [Golgi apparatus] -> lactose [extracellular] | several | 1.14.13.9 | - | -
MAR01499: Lysophosphatidylcholine Transport | 2-lysolecithin pool [extracellular] <-> 2-lysolecithin pool [cytosol] | several | - | - | 9430701
MAR00462: transport of 2-lysolecithin pool (cytosol to endoplasmic reticulum) | 2-lysolecithin pool [cytosol] <-> 2-lysolecithin pool [endoplasmic reticulum] | several | - | - | -
MAR01514: Monoacylglycerol 2 Transport | 1-acylglycerol-3P pool [extracellular] <-> 1-acylglycerol-3P pool [cytosol] | several | 1.2.1.5 | - | 10344773
MAR01527: Sodium Transport (Uniport) | Na+ [extracellular] <-> Na+ [cytosol] | several | - | SCN1A or SCN2A or SCN3A or SCN4A or SCN5A or SCN7A or SCN8A or SCN9A or SCN10A or SCN11A or HCN1 or HCN4 or TPCN1 or TPCN2 or NALCN or (SCNN1A and SCNN1B and SCNN1G) or SCNN1D | 10893432, 11024018, 11034615, 12679487, 12748858, 1372904, 15546855, 2490366, 7537337, 7789985, 8063771, 8559252, 8806637, 9341168, 22573384, 26772908
MAR01528: Sodium/Ammonium Proton Antiporter | Na+ [cytosol] + NH4+ [extracellular] <-> Na+ [extracellular] + NH4+ [cytosol] | several | - | SLC9A3 or SLC9A1 or SLC9A2 | 10444453, 12845533, 2536298, 2581505, 7631746, 8199403, 8595899
MAR01534: Transport of Ammonium ion via Proton Antiport | H+ [extracellular] + NH4+ [cytosol] <-> H+ [cytosol] + NH4+ [extracellular] | several | 2.7.4.6 | RHAG or RHBG | 10444453, 11024028, 12920597, 1417776, 14966114, 15284342, 8595899
MAR01537: Transport of Ammonium ion, Nuclear | NH4+ [cytosol] <-> NH4+ [nucleus] | several | - | - | -
MAR01541: Transport of Ammonium ion, Peroxisomal | NH4+ [cytosol] <-> NH4+ [peroxisome] | several | 2.7.4.6 | - | -
MAR01561: Fatty Acid Intracellular Transport | octanoyl-CoA [cytosol] <-> octanoyl-CoA [peroxisome] | several | - | - | -
MAR01563: 4-Oxo-Retinoic Acid Transport, Nuclear | 4-oxo-all-trans-retinoate [cytosol] <-> 4-oxo-all-trans-retinoate [nucleus] | several | - | - | 1503811
MAR01564: 13-Cis-4-Oxo-Retinoic Acid Transport, Nuclear | 4-oxo-13-cis-retinoate [cytosol] <-> 4-oxo-13-cis-retinoate [nucleus] | several | - | - | 1503811
MAR01566: Oxalate Transport Out of Peroxisome | oxalate [peroxisome] -> oxalate [cytosol] | several | 4.1.1.23 | PXMP2 | 15240345, 19352492
MAR01572: transport of HMG-CoA (cytosol to mitochondria) | HMG-CoA [cytosol] <-> HMG-CoA [mitochondria] | several | - | - | -
MAR01579: Phosphatidate Scramblase | phosphatidate-LD-TAG pool [cytosol] <-> phosphatidate-LD-TAG pool [endoplasmic reticulum] | several | - | - | 10856717
MAR01580: Phosphatidate Scramblase | phosphatidate-LD-TAG pool [cytosol] <-> phosphatidate-LD-TAG pool [Golgi apparatus] | several | - | - | 10856717
MAR01582: transport of phosphatidate-LD-TAG pool (cytosol to nucleus) | phosphatidate-LD-TAG pool [cytosol] <-> phosphatidate-LD-TAG pool [nucleus] | several | - | - | 29937227, 32530796
MAR01583: Phosphatidylcholine Flippase | ATP [cytosol] + H2O [cytosol] + PC-LD pool [mitochondria] -> ADP [cytosol] + H+ [cytosol] + PC-LD pool [cytosol] + Pi [cytosol] | several | 7.6.2.1 | ATP10A | 10856717, 11353404
MAR00461: transport of PC-LD pool (cytosol to endoplasmic reticulum) | PC-LD pool [cytosol] <-> PC-LD pool [endoplasmic reticulum] | several | - | PCTP | -
MAR00476: transport of PC-LD pool (cytosol to extracellular) | ATP [cytosol] + H2O [cytosol] + PC-LD pool [cytosol] -> ADP [cytosol] + H+ [cytosol] + PC-LD pool [extracellular] + Pi [cytosol] | several | - | ABCB4 or ABCA1 | 16858612
MAR00734: transport of PC-LD pool (cytosol to Golgi apparatus) | PC-LD pool [cytosol] <-> PC-LD pool [Golgi apparatus] | several | - | - | -
MAR07158: Transport of Phosphatidylcholine | PC-LD pool [cytosol] -> PC-LD pool [extracellular] | several | - | - | -
MAR12096: transport of PC-LD pool (cytosol to nucleus) | PC-LD pool [cytosol] <-> PC-LD pool [nucleus] | several | - | - | 29937227, 32530796
MAR01602: transport of 5beta-cholestan-3alpha,7alpha,12alpha... (cytosol to mitochondria) | 5beta-cholestan-3alpha,7alpha,12alpha-triol [cytosol] <-> 5beta-cholestan-3alpha,7alpha,12alpha-triol [mitochondria] | several | - | - | 12543708
MAR01617: Fatty Acid Transport via Diffusion | (3S)-phytanic acid [extracellular] <-> (3S)-phytanic acid [cytosol] | several | 1.14.99.1 | - | -
MAR01619: transport of 3alpha,7alpha,12alpha... (cytosol to endoplasmic reticulum) | 3alpha,7alpha,12alpha-trihydroxy-5beta-cholestanate [cytosol] <-> 3alpha,7alpha,12alpha-trihydroxy-5beta-cholestanate [endoplasmic reticulum] | several | 6.2.1.7 | SLC27A5 or SLC27A2 | 12543708
MAR01620: 3alpha,7alpha-Dihydroxy-5beta-cholestanate:CoA ligase (AMP-forming) | 3alpha,7alpha,12alpha-trihydroxy-5beta-cholestanate [cytosol] <-> 3alpha,7alpha,12alpha-trihydroxy-5beta-cholestanate [mitochondria] | several | 6.2.1.7 | SLC27A5 or SLC27A2 | 12543708
MAR01779: Lipid, Flip-Flop Intracellular Transport | 3alpha,7alpha,12alpha-trihydroxy-5beta-cholestanate [mitochondria] <-> 3alpha,7alpha,12alpha-trihydroxy-5beta-cholestanate [peroxisome] | several | 2.3.1.21 | - | 12840657
MAR01623: transport of 3alpha,7alpha,12alpha-trihydroxy-5beta... (cytosol to peroxisome) | 3alpha,7alpha,12alpha-trihydroxy-5beta-cholestanate [cytosol] <-> 3alpha,7alpha,12alpha-trihydroxy-5beta-cholestanate [peroxisome] | several | - | - | -
MAR01621: Phosphate Transport, Endoplasmic Reticulum | Pi [endoplasmic reticulum] <-> Pi [cytosol] | several | - | SLC37A4 | 11879177
MAR01622: transport of 3alpha,7alpha,12alpha-trihydroxy-5beta... (cytosol to peroxisome) | 3alpha,7alpha,12alpha-trihydroxy-5beta-cholestanate [cytosol] + ATP [cytosol] + H2O [cytosol] -> 3alpha,7alpha,12alpha-trihydroxy-5beta-cholestanate [peroxisome] + ADP [cytosol] + H+ [cytosol] + Pi [cytosol] | several | - | ABCD3 | 17173541
MAR01626: Phosphate Transporter, Peroxisome | Pi [cytosol] <-> Pi [peroxisome] | several | 2.4.1.198 | PXMP2 | 19352492
MAR01629: transport of 25(R)THCA-CoA (cytosol to peroxisome) | 25(R)THCA-CoA [cytosol] <-> 25(R)THCA-CoA [peroxisome] | several | 1.14.14.139 | CYP8B1 | 12543708
MAR01631: transport of 25(R)THCA-CoA (cytosol to endoplasmic reticulum) | 25(R)THCA-CoA [cytosol] <-> 25(R)THCA-CoA [endoplasmic reticulum] | several | 1.14.14.139 | CYP8B1 | 12543708
MAR02285: Postulated Transport Reaction | 25(R)THCA-CoA [endoplasmic reticulum] + ATP [endoplasmic reticulum] + H2O [endoplasmic reticulum] -> 25(R)THCA-CoA [peroxisome] + ADP [endoplasmic reticulum] + H+ [endoplasmic reticulum] + Pi [endoplasmic reticulum] | several | - | - | 12543708, 17034878
MAR01645: Transport of Pristanal, Peroxisomal | 2(S)-pristanal [peroxisome] <-> 2(S)-pristanal [cytosol] | several | - | - | -
MAR01648: Transport of Pristanic Acid, Peroxisomal | (2S)-pristanic acid [peroxisome] <-> (2S)-pristanic acid [cytosol] | several | 1.13.11.27 | - | -
MAR11966: Transport (ATP-Dependent) into Extracellular Space | ATP [cytosol] + H2O [cytosol] + (2S)-pristanic acid [cytosol] -> ADP [cytosol] + H+ [cytosol] + Pi [cytosol] + (2S)-pristanic acid [extracellular] | several | - | - | 9831619, 5555776, 23104810
MAR01665: transport of cholate (cytosol to peroxisome) | cholate [peroxisome] -> cholate [cytosol] | several | 6.2.1.7 | SLC27A5 | 12543708
MAR01679: transport of 5beta-cholestane-3alpha,7alpha-diol (cytosol to mitochondria) | 5beta-cholestane-3alpha,7alpha-diol [cytosol] <-> 5beta-cholestane-3alpha,7alpha-diol [mitochondria] | several | - | - | 12543708
MAR01680: Pyridoxamine 5'-Phosphate Transport via Diffusion, Mitochondrial | pyridoxamine-phosphate [cytosol] <-> pyridoxamine-phosphate [mitochondria] | several | - | - | 6263901, 7174673
MAR01683: Pyridoxal 5'-Phosphate Transport via Diffusion, Mitochondrial | pyridoxal-phosphate [cytosol] <-> pyridoxal-phosphate [mitochondria] | several | - | - | 6263901, 7174673
MAR01688: 13-Cis-Retinoic Acid Transport, Nuclear | 13-cis-retinoate [cytosol] <-> 13-cis-retinoate [nucleus] | several | 2.4.2.2 | - | 1503811
MAR01694: transport of 3alpha,7alpha-dihydroxy-5beta-cholestanate (cytosol to mitochondria) | 3alpha,7alpha-dihydroxy-5beta-cholestanate [cytosol] <-> 3alpha,7alpha-dihydroxy-5beta-cholestanate [mitochondria] | several | 2.3.1.176, 2.3.1.16 | ACAA1 or HADHB or MYO5B or ACAA2 | 12543708
MAR00221: Lipid, Flip-Flop Intracellular Transport | 3alpha,7alpha-dihydroxy-5beta-cholestanate [mitochondria] <-> 3alpha,7alpha-dihydroxy-5beta-cholestanate [peroxisome] | several | 4.1.1.34 | - | 12840657
MAR01695: transport of 3alpha,7alpha-dihydroxy-5beta-cholestanate (cytosol to endoplasmic reticulum) | 3alpha,7alpha-dihydroxy-5beta-cholestanate [cytosol] <-> 3alpha,7alpha-dihydroxy-5beta-cholestanate [endoplasmic reticulum] | several | - | - | 12543708
MAR01696: transport of 3alpha,7alpha-dihydroxy-5beta-cholestanate (cytosol to peroxisome) | 3alpha,7alpha-dihydroxy-5beta-cholestanate [cytosol] + ATP [cytosol] + H2O [cytosol] -> 3alpha,7alpha-dihydroxy-5beta-cholestanate [peroxisome] + ADP [cytosol] + H+ [cytosol] + Pi [cytosol] | several | - | ABCD3 | 17173541
MAR01698: Fatty Acid Retinol Efflux | retinyl-ester [cytosol] -> retinyl-ester [extracellular] | several | - | - | 1503811
MAR01701: transport of 25(R)DHCA-CoA (cytosol to peroxisome) | 25(R)DHCA-CoA [cytosol] <-> 25(R)DHCA-CoA [peroxisome] | several | - | - | 12543708
MAR01702: transport of 25(R)DHCA-CoA (endoplasmic reticulum to peroxisome) | 25(R)DHCA-CoA [endoplasmic reticulum] + 2 ATP [endoplasmic reticulum] + 2 H2O [endoplasmic reticulum] -> 25(R)DHCA-CoA [peroxisome] + 2 ADP [endoplasmic reticulum] + 2 H+ [endoplasmic reticulum] + 2 Pi [endoplasmic reticulum] | several | - | - | 12543708, 17034878
MAR01705: Fatty Acid Retinol Efflux (9-Cis) | fatty acid 9-cis-retinol [cytosol] -> fatty acid 9-cis-retinol [extracellular] | several | - | - | 1503811
MAR01712: Ser/Thr Transport (from Golgi to Lysosome) | Protein-Linked Serine Or Threonine Residue (O-Glycosylation Site) [Golgi apparatus] <-> Protein-Linked Serine Or Threonine Residue (O-Glycosylation Site) [lysosome] | several | - | - | 10811962, 11161786
MAR01717: transport of chenodeoxycholoyl-CoA (cytosol to peroxisome) | chenodeoxycholoyl-CoA [cytosol] <-> chenodeoxycholoyl-CoA [peroxisome] | several | - | - | 10884298, 6469982
MAR01725: transport of chenodeoxycholoyl-CoA (cytosol to endoplasmic reticulum) | chenodeoxycholoyl-CoA [cytosol] <-> chenodeoxycholoyl-CoA [endoplasmic reticulum] | several | - | - | 10884298, 6469982
MAR01733: Bile Acid Intracellular Transport | taurochenodeoxycholate [extracellular] <-> taurochenodeoxycholate [cytosol] | several | 4.2.1.17 | - | -
MAR01734: Bile Acid Intracellular Transport | taurochenodeoxycholate [peroxisome] <-> taurochenodeoxycholate [cytosol] | several | - | - | -
MAR01744: transport of 5beta-cholestan-3alpha,7alpha,12alpha,24... (cytosol to mitochondria) | 5beta-cholestan-3alpha,7alpha,12alpha,24(S)-tetrol [cytosol] -> 5beta-cholestan-3alpha,7alpha,12alpha,24(S)-tetrol [mitochondria] | several | - | - | 12543708
MAR01745: transport of 5beta-cholestan-3alpha,7alpha,24(S)-triol (cytosol to mitochondria) | 5beta-cholestan-3alpha,7alpha,24(S)-triol [cytosol] -> 5beta-cholestan-3alpha,7alpha,24(S)-triol [mitochondria] | several | - | - | 12543708
MAR01752: transport of tetraHCA (cytosol to mitochondria) | tetraHCA [mitochondria] -> tetraHCA [cytosol] | several | - | - | 12543708
MAR01753: transport of 3,7,24THCA (cytosol to mitochondria) | 3,7,24THCA [mitochondria] -> 3,7,24THCA [cytosol] | several | - | - | 12543708
MAR01758: transport of 25(R)TetraHCA-CoA (cytosol to peroxisome) | 25(R)TetraHCA-CoA [cytosol] -> 25(R)TetraHCA-CoA [peroxisome] | several | - | - | 12543708
MAR01759: transport of 3,7,24THCA-CoA (cytosol to peroxisome) | 3,7,24THCA-CoA [cytosol] -> 3,7,24THCA-CoA [peroxisome] | several | - | - | 12543708
MAR01764: transport of 27-hydroxycholesterol (cytosol to mitochondria) | 26-hydroxycholesterol [cytosol] <-> 26-hydroxycholesterol [mitochondria] | several | - | - | -
MAR01824: 27 Hydroxy Cholesterol Transport | 26-hydroxycholesterol [endoplasmic reticulum] <-> 26-hydroxycholesterol [mitochondria] | several | - | - | -
MAR01772: transport of 5beta-cholestane-3alpha,7alpha,12alpha,2... (cytosol to mitochondria) | 5beta-cholestane-3alpha,7alpha,12alpha,26-tetrol [cytosol] <-> 5beta-cholestane-3alpha,7alpha,12alpha,26-tetrol [mitochondria] | several | - | - | 12543708
MAR01774: transport of 5beta-cholestane-3alpha,7alpha,26-triol (cytosol to mitochondria) | 5beta-cholestane-3alpha,7alpha,26-triol [cytosol] -> 5beta-cholestane-3alpha,7alpha,26-triol [mitochondria] | several | - | - | 12543708
MAR01793: Thiamine Triphosphate Transport in via Anion Antiport | 3 H2O [extracellular] + thiamin-PPP [cytosol] -> 3 H2O [cytosol] + thiamin-PPP [extracellular] | several | - | SLC19A1 | 10542220, 14770311
MAR01795: Fatty Acid Intracellular Transport | (5Z,8Z,11Z,14Z,17Z)-eicosapentaenoyl-CoA [cytosol] <-> (5Z,8Z,11Z,14Z,17Z)-eicosapentaenoyl-CoA [peroxisome] | several | - | - | -
MAR01809: transport of 5beta-cholestan-3alpha,7alpha,1... (cytosol to endoplasmic reticulum) | 5beta-cholestan-3alpha,7alpha,12alpha-triol [cytosol] <-> 5beta-cholestan-3alpha,7alpha,12alpha-triol [endoplasmic reticulum] | several | - | - | -
MAR01825: Lipid, Flip-Flop Intracellular Transport | 5beta-cholestane-3alpha,7alpha-diol [cytosol] <-> 5beta-cholestane-3alpha,7alpha-diol [endoplasmic reticulum] | several | - | - | 12840657
MAR01826: Lipid, Flip-Flop Intracellular Transport | 7alpha,12alpha-dihydroxycholest-4-en-3-one [mitochondria] <-> 7alpha,12alpha-dihydroxycholest-4-en-3-one [endoplasmic reticulum] | several | - | - | 12840657
MAR01592: transport of 7alpha,12alpha-dihydroxycholest-4-en-3-one (cytosol to endoplasmic reticulum) | 7alpha,12alpha-dihydroxycholest-4-en-3-one [endoplasmic reticulum] + ATP [endoplasmic reticulum] + H2O [endoplasmic reticulum] -> 7alpha,12alpha-dihydroxycholest-4-en-3-one [cytosol] + ADP [endoplasmic reticulum] + H+ [endoplasmic reticulum] + Pi [endoplasmic reticulum] | several | - | - | 12543708
MAR01593: transport of 7alpha,12alpha-dihydroxycholest-4-en-3-one (cytosol to endoplasmic reticulum) | 7alpha,12alpha-dihydroxycholest-4-en-3-one [cytosol] <-> 7alpha,12alpha-dihydroxycholest-4-en-3-one [endoplasmic reticulum] | several | - | - | 12543708
MAR11386: Transport of 7Alpha, 12Alpha-Dihydroxycholest-4-En-3-One, Active Transport | 7alpha,12alpha-dihydroxycholest-4-en-3-one [cytosol] + ATP [cytosol] + H2O [cytosol] -> 7alpha,12alpha-dihydroxycholest-4-en-3-one [extracellular] + ADP [cytosol] + H+ [cytosol] + Pi [cytosol] | several | - | ABCB11 or ABCC3 or ABCC11 | 19498215
MAR01827: Cholesterol Ester Transporter | cholesterol-ester pool [extracellular] <-> cholesterol-ester pool [cytosol] | several | - | - | 12840657
MAR01828: Cholesterol Ester Transporter | Cholesterol Ester [extracellular] <-> Cholesterol Ester [cytosol] | several | - | - | 12840657
MAR01829: 24 Trihydroxy Cholesterol Transport | cholest-5-ene-3beta,7alpha,24(S)-triol [endoplasmic reticulum] <-> cholest-5-ene-3beta,7alpha,24(S)-triol [cytosol] | several | 6.2.1.7 | - | -
MAR01849: 24 Trihydroxy Cholesterol Transport | cholest-5-ene-3beta,7alpha,24(S)-triol [cytosol] <-> cholest-5-ene-3beta,7alpha,24(S)-triol [extracellular] | several | 6.2.1.7 | - | -
MAR01851: 25 Trihydroxy Cholesterol Transport | cholest-5-ene-3beta,7alpha,25-triol [endoplasmic reticulum] <-> cholest-5-ene-3beta,7alpha,25-triol [cytosol] | several | 6.2.1.7 | - | -
MAR01856: 25 Trihydroxy Cholesterol Transport | cholest-5-ene-3beta,7alpha,25-triol [cytosol] <-> cholest-5-ene-3beta,7alpha,25-triol [extracellular] | several | 6.2.1.7 | - | -
MAR01854: transport of chenodiol (cytosol to endoplasmic reticulum) | chenodiol [cytosol] <-> chenodiol [endoplasmic reticulum] | several | - | - | 15975683
MAR01855: transport of taurocholate (cytosol to extracellular) | Na+ [extracellular] + taurocholate [extracellular] -> Na+ [cytosol] + taurocholate [cytosol] | several | - | SLC10A1 | 6469982
MAR01858: 27 Trihydroxy Cholesterol Transport | cholest-5-ene-3beta,7alpha,27-triol [endoplasmic reticulum] <-> cholest-5-ene-3beta,7alpha,27-triol [cytosol] | several | - | - | -
MAR01860: 27 Trihydroxy Cholesterol Transport | cholest-5-ene-3beta,7alpha,27-triol [cytosol] <-> cholest-5-ene-3beta,7alpha,27-triol [extracellular] | several | - | - | -
MAR01925: transport of cholesterol-STAR (cytosol to mitochondria) | cholesterol-STAR [cytosol] <-> cholesterol-STAR [mitochondria] | several | - | - | -
MAR01930: transport of isocaproic-aldehyde (cytosol to mitochondria) | isocaproic-aldehyde [mitochondria] -> isocaproic-aldehyde [cytosol] | several | - | - | -
MAR00049: 4-Methylpentanal Transport, Endoplasmatic Reticulum | isocaproic-aldehyde [cytosol] <-> isocaproic-aldehyde [endoplasmic reticulum] | several | - | - | 8428987
MAR08100: transport of isocaproic-aldehyde (cytosol to extracellular) | isocaproic-aldehyde [cytosol] <-> isocaproic-aldehyde [extracellular] | several | - | - | -
MAR01936: transport of pregnenolone (cytosol to mitochondria) | pregnenolone [cytosol] <-> pregnenolone [mitochondria] | several | - | - | -
MAR01937: transport of pregnenolone (cytosol to endoplasmic reticulum) | pregnenolone [cytosol] <-> pregnenolone [endoplasmic reticulum] | several | - | - | -
MAR01994: transport of 11-deoxycortisol (cytosol to mitochondria) | 11-deoxycortisol [cytosol] -> 11-deoxycortisol [mitochondria] | several | - | - | 15583024
MAR01997: transport of cortisol (cytosol to mitochondria) | cortisol [cytosol] <-> cortisol [mitochondria] | several | - | - | -
MAR01998: transport of cortisol (cytosol to endoplasmic reticulum) | cortisol [cytosol] <-> cortisol [endoplasmic reticulum] | several | - | - | -
MAR02008: transport of 11-deoxycorticosterone (cytosol to mitochondria) | 11-deoxycorticosterone [cytosol] -> 11-deoxycorticosterone [mitochondria] | several | - | - | 15583024
MAR02012: transport of aldosterone (cytosol to mitochondria) | aldosterone [mitochondria] -> aldosterone [cytosol] | several | - | - | -
MAR02013: transport of aldosterone (cytosol to extracellular) | aldosterone [cytosol] <-> aldosterone [extracellular] | several | - | - | -
MAR02039: transport of estrone (cytosol to endoplasmic reticulum) | estrone [cytosol] <-> estrone [endoplasmic reticulum] | several | - | - | -
MAR02040: transport of estrone (cytosol to lysosome) | estrone [cytosol] <-> estrone [lysosome] | several | - | - | -
MAR02065: transport of estrone-2,3-quinone (cytosol to mitochondria) | estrone-2,3-quinone [cytosol] <-> estrone-2,3-quinone [mitochondria] | several | - | - | -
MAR02066: transport of estrone-2,3-quinone (cytosol to endoplasmic reticulum) | estrone-2,3-quinone [cytosol] <-> estrone-2,3-quinone [endoplasmic reticulum] | several | - | - | -
MAR02067: transport of estrone-2,3-quinone (cytosol to peroxisome) | estrone-2,3-quinone [cytosol] <-> estrone-2,3-quinone [peroxisome] | several | - | - | -
MAR02080: transport of estrone-3,4-quinone (cytosol to mitochondria) | estrone-3,4-quinone [cytosol] <-> estrone-3,4-quinone [mitochondria] | several | - | - | -
MAR02081: transport of estrone-3,4-quinone (cytosol to endoplasmic reticulum) | estrone-3,4-quinone [cytosol] <-> estrone-3,4-quinone [endoplasmic reticulum] | several | - | - | -
MAR02082: transport of estrone-3,4-quinone (cytosol to peroxisome) | estrone-3,4-quinone [cytosol] <-> estrone-3,4-quinone [peroxisome] | several | - | - | -
MAR02087: transport of 4-hydroxy-17beta-estradiol (cytosol to lysosome) | 4-hydroxy-17beta-estradiol [cytosol] <-> 4-hydroxy-17beta-estradiol [lysosome] | several | - | - | -
MAR02090: transport of 17beta-estradiol-3,4-semiquinone (cytosol to lysosome) | 17beta-estradiol-3,4-semiquinone [cytosol] <-> 17beta-estradiol-3,4-semiquinone [lysosome] | several | - | - | -
MAR02092: transport of 17beta-estradiol-3,4-quinone (cytosol to endoplasmic reticulum) | 17beta-estradiol-3,4-quinone [cytosol] <-> 17beta-estradiol-3,4-quinone [endoplasmic reticulum] | several | - | - | -
MAR02093: transport of 17beta-estradiol-3,4-quinone (cytosol to peroxisome) | 17beta-estradiol-3,4-quinone [cytosol] <-> 17beta-estradiol-3,4-quinone [peroxisome] | several | - | - | -
MAR02094: transport of 17beta-estradiol-3,4-quinone (cytosol to mitochondria) | 17beta-estradiol-3,4-quinone [cytosol] + H+ [inner mitochondria] -> 17beta-estradiol-3,4-quinone [mitochondria] + H+ [mitochondria] | several | - | - | -
MAR02101: transport of 17beta-estradiol-2,3-semiquinone (cytosol to lysosome) | 17beta-estradiol-2,3-semiquinone [cytosol] <-> 17beta-estradiol-2,3-semiquinone [lysosome] | several | - | - | -
MAR02103: transport of 17beta-estradiol-2,3-quinone (cytosol to endoplasmic reticulum) | 17beta-estradiol-2,3-quinone [cytosol] <-> 17beta-estradiol-2,3-quinone [endoplasmic reticulum] | several | - | - | -
MAR02104: transport of 17beta-estradiol-2,3-quinone (cytosol to peroxisome) | 17beta-estradiol-2,3-quinone [cytosol] <-> 17beta-estradiol-2,3-quinone [peroxisome] | several | - | - | -
MAR02105: transport of 17beta-estradiol-2,3-quinone (cytosol to mitochondria) | 17beta-estradiol-2,3-quinone [cytosol] <-> 17beta-estradiol-2,3-quinone [mitochondria] | several | - | - | -
MAR02222: transport of acetone (mitochondria to cytosol) | acetone [mitochondria] <-> acetone [cytosol] | several | - | - | -
MAR08364: transport of acetone (cytosol to extracellular) | acetone [extracellular] <-> acetone [cytosol] | several | - | - | -
MAR02223: Transport Reaction | arachidonate [lysosome] -> arachidonate [endoplasmic reticulum] | several | - | - | 11023036, 12739169, 12856180, 12883891, 1554704, 18021224, 4553030, 793184, 8725559, 8781017
MAR02224: Transport Reaction | palmitate [lysosome] -> palmitate [endoplasmic reticulum] | several | - | - | 11023036, 12739169, 12856180, 12883891, 1554704, 18021224, 4553030, 793184, 8725559, 8781017
MAR02272: transport of stearidonic acid (lysosome to endoplasmic reticulum) | stearidonic acid [lysosome] -> stearidonic acid [endoplasmic reticulum] | several | - | SLC27A5 | 11023036, 12739169, 12856180, 12883891, 1554704, 18021224, 4553030, 793184, 8725559, 8781017
MAR02273: Vesicular Transport | linoleate [lysosome] -> linoleate [endoplasmic reticulum] | several | - | - | 11023036, 12739169, 12856180, 12883891, 1554704, 18021224, 4553030, 793184, 8725559, 8781017
MAR02274: Postulated Transport Reaction | lanosterol [endoplasmic reticulum] -> lanosterol [peroxisome] | several | - | - | 11023036, 12739169, 12856180, 12883891, 1554704, 18021224, 4553030, 793184, 8725559, 8781017
MAR02275: Postulated Transport Reaction | choloyl-CoA [endoplasmic reticulum] <-> choloyl-CoA [cytosol] | several | - | - | 10884298, 6469982
MAR02291: Postulated Transport Reaction | 3alpha,7alpha-dihydroxy-5beta-cholest-24-enoyl-CoA [mitochondria] <-> 3alpha,7alpha-dihydroxy-5beta-cholest-24-enoyl-CoA [cytosol] | several | - | - | 10884298, 6469982
MAR02316: Vesicular Transport | gamma-linolenate [lysosome] -> gamma-linolenate [endoplasmic reticulum] | several | 3.1.1.13 | - | 11023036, 12739169, 12856180, 12883891, 1554704, 18021224, 4553030, 793184, 8725559, 8781017
MAR02318: Vesicular Transport | oleate [lysosome] -> oleate [endoplasmic reticulum] | several | 3.1.1.13 | - | 11023036, 12739169, 12856180, 12883891, 1554704, 18021224, 4553030, 793184, 8725559, 8781017
MAR02320: Vesicular Transport | palmitolate [lysosome] -> palmitolate [endoplasmic reticulum] | several | 3.1.1.13 | - | 11023036, 12739169, 12856180, 12883891, 1554704, 18021224, 4553030, 793184, 8725559, 8781017
MAR02333: Vesicular Transport | linolenate [lysosome] -> linolenate [endoplasmic reticulum] | several | - | - | 11023036, 12739169, 12856180, 12883891, 1554704, 18021224, 4553030, 793184, 8725559, 8781017
MAR02335: Vesicular Transport | dihomo-gamma-linolenate [lysosome] -> dihomo-gamma-linolenate [endoplasmic reticulum] | several | - | - | 11023036, 12739169, 12856180, 12883891, 1554704, 18021224, 4553030, 793184, 8725559, 8781017
MAR02346: transport of formaldehyde (cytosol to extracellular) | formaldehyde [extracellular] <-> formaldehyde [cytosol] | several | - | - | -
MAR03867: transport of formaldehyde (cytosol to peroxisome) | formaldehyde [cytosol] <-> formaldehyde [peroxisome] | several | - | - | -
MAR08531: transport of formaldehyde (cytosol to lysosome) | formaldehyde [cytosol] <-> formaldehyde [lysosome] | several | - | - | -
MAR08532: transport of formaldehyde (cytosol to mitochondria) | formaldehyde [cytosol] <-> formaldehyde [mitochondria] | several | - | - | -
MAR02351: Facilitated Diffusion | Pi [cytosol] -> Pi [extracellular] | several | 4.2.1.1 | XPR1 | 10938543, 11493685, 12713833, 12747791, 14640555, 17259996, 17504134, 17826101, 7011879, 7672338
MAR02360: Active Transport | thioredoxin [cytosol] -> thioredoxin [mitochondria] | several | 3.4.19.9 | - | 12930836, 16288981, 911815
MAR02379: Postulated Transport Reaction | palmitoleoyl-CoA [cytosol] <-> palmitoleoyl-CoA [mitochondria] | several | 2.3.1.86 | - | -
MAR02382: Utilized Transport | GSH [cytosol] -> GSH [extracellular] | several | 1.8.1.9 | - | 15845416
MAR02385: ATP-Binding Cassette (ABC) Tcdb:3.A.1.211.1 | ATP [cytosol] + H2O [cytosol] + Gm4-Pool [cytosol] -> ADP [cytosol] + H+ [cytosol] + Pi [cytosol] + Gm4-Pool [extracellular] | several | 1.3.1.27 | ABCA1 | 16858612
MAR02407: transport of (6Z,9Z,12Z,15Z,18Z)-tetracosapentaenoyl-CoA (cytosol to peroxisome) | (6Z,9Z,12Z,15Z,18Z)-tetracosapentaenoyl-CoA [cytosol] <-> (6Z,9Z,12Z,15Z,18Z)-tetracosapentaenoyl-CoA [peroxisome] | several | - | ABCD1 | -
MAR02412: transport of (4Z,7Z,10Z,13Z,16Z)-docosapentaenoyl-CoA (cytosol to peroxisome) | (4Z,7Z,10Z,13Z,16Z)-docosapentaenoyl-CoA [cytosol] <-> (4Z,7Z,10Z,13Z,16Z)-docosapentaenoyl-CoA [peroxisome] | several | - | - | -
MAR02479: Utilized Transport | gamma-linolenoyl-CoA [cytosol] <-> gamma-linolenoyl-CoA [endoplasmic reticulum] | several | - | - | 10049700, 10574970, 11389679, 11557028, 11564694, 12824232, 12930836, 14574404, 16288981, 911815
MAR02481: Utilized Transport | dihomo-gamma-linolenoyl-CoA [cytosol] <-> dihomo-gamma-linolenoyl-CoA [endoplasmic reticulum] | several | - | - | 10049700, 10574970, 11389679, 11557028, 11564694, 12824232, 12930836, 14574404, 16288981, 911815
MAR02509: transport of (6Z,9Z,12Z,15Z,18Z,21Z)... (cytosol to peroxisome) | (6Z,9Z,12Z,15Z,18Z,21Z)-tetracosahexaenoyl-CoA [cytosol] <-> (6Z,9Z,12Z,15Z,18Z,21Z)-tetracosahexaenoyl-CoA [peroxisome] | several | - | ABCD1 | -
MAR02514: transport of (4Z,7Z,10Z,13Z,16Z,19Z)-docosahexaenoyl-CoA (cytosol to peroxisome) | (4Z,7Z,10Z,13Z,16Z,19Z)-docosahexaenoyl-CoA [cytosol] <-> (4Z,7Z,10Z,13Z,16Z,19Z)-docosahexaenoyl-CoA [peroxisome] | several | - | - | -
MAR02547: transport of 5-oxo-EPE (cytosol to peroxisome) | 5-oxo-EPE [cytosol] <-> 5-oxo-EPE [peroxisome] | several | - | - | -
MAR02554: transport of leukotriene B5 (cytosol to endoplasmic reticulum) | leukotriene B5 [cytosol] <-> leukotriene B5 [endoplasmic reticulum] | several | - | - | -
MAR03008: transport of propanoyl-CoA (cytosol to peroxisome) | ATP [cytosol] + H2O [cytosol] + propanoyl-CoA [cytosol] -> ADP [cytosol] + H+ [cytosol] + Pi [cytosol] + propanoyl-CoA [peroxisome] | several | - | IDH3G or PDZD4 or ABCD1 or BCAP31 | 18619829
MAR05362: transport of propanoyl-CoA (cytosol to peroxisome) | propanoyl-CoA [cytosol] <-> propanoyl-CoA [peroxisome] | several | - | - | -
MAR03017: transport of (13Z)-eicosenoyl-CoA (cytosol to peroxisome) | (13Z)-eicosenoyl-CoA [cytosol] + ATP [cytosol] + H2O [cytosol] -> (13Z)-eicosenoyl-CoA [peroxisome] + ADP [cytosol] + H+ [cytosol] + Pi [cytosol] | several | - | IDH3G or PDZD4 or ABCD1 or PNCK or BCAP31 | 18619829
MAR03018: transport of tricosanoyl-CoA (cytosol to peroxisome) | tricosanoyl-CoA [cytosol] <-> tricosanoyl-CoA [peroxisome] | several | - | ABCD1 | -
MAR03020: transport of (15Z)-tetracosenoyl-CoA (cytosol to peroxisome) | (15Z)-tetracosenoyl-CoA [cytosol] -> (15Z)-tetracosenoyl-CoA [peroxisome] | several | - | ABCD1 | -
MAR03021: transport of 12,15,18,21-tetracosatetraenoyl-CoA (cytosol to peroxisome) | 12,15,18,21-tetracosatetraenoyl-CoA [cytosol] <-> 12,15,18,21-tetracosatetraenoyl-CoA [peroxisome] | several | - | ABCD1 | -
MAR03022: transport of hexacosanoyl-CoA (cytosol to peroxisome) | hexacosanoyl-CoA [cytosol] <-> hexacosanoyl-CoA [peroxisome] | several | - | ABCD1 | 18757502
MAR03023: transport of hexacosenoyl-CoA (cytosol to peroxisome) | hexacosenoyl-CoA [cytosol] -> hexacosenoyl-CoA [peroxisome] | several | - | ABCD1 | -
MAR03024: transport of (9Z,12Z,15Z,18Z,21Z)... (cytosol to peroxisome) | (9Z,12Z,15Z,18Z,21Z)-tetracosapentaenoyl-CoA [cytosol] <-> (9Z,12Z,15Z,18Z,21Z)-tetracosapentaenoyl-CoA [peroxisome] | several | - | ABCD1 | -
MAR03025: transport of (9Z,12Z,15Z,18Z)-tetracosatetraenoyl-CoA (cytosol to peroxisome) | (9Z,12Z,15Z,18Z)-tetracosatetraenoyl-CoA [cytosol] <-> (9Z,12Z,15Z,18Z)-tetracosatetraenoyl-CoA [peroxisome] | several | - | ABCD1 | -
MAR03106: transport of acetyl-CoA (cytosol to peroxisome) | acetyl-CoA [cytosol] <-> acetyl-CoA [peroxisome] | several | - | - | -
MAR03473: transport of ADP and AMP (cytosol to peroxisome) | ADP [cytosol] + AMP [peroxisome] <-> ADP [peroxisome] + AMP [cytosol] | several | - | SLC25A17 | 12445829, 16756494, 22185573
MAR03517: transport of 4(R),8-dimethyl-nonanoyl-CoA (cytosol to peroxisome) | 4(R),8-dimethyl-nonanoyl-CoA [cytosol] <-> 4(R),8-dimethyl-nonanoyl-CoA [peroxisome] | several | 1.5.1.10 | SCP2 | 1703300
MAR03762: transport of 2-methyl-3-oxopropanoate (cytosol to mitochondria) | 2-methyl-3-oxopropanoate [cytosol] <-> 2-methyl-3-oxopropanoate [mitochondria] | several | - | - | -
MAR03789: transport of methylmalonate (cytosol to mitochondria) | methylmalonate [cytosol] <-> methylmalonate [mitochondria] | several | - | - | -
MAR03818: transport of L-glutamate 5-semialdehyde (cytosol to mitochondria) | L-glutamate 5-semialdehyde [cytosol] <-> L-glutamate 5-semialdehyde [mitochondria] | several | - | - | -
MAR03850: transport of sarcosine (cytosol to peroxisome) | sarcosine [cytosol] <-> sarcosine [peroxisome] | several | - | PXMP2 | 19352492
MAR03858: transport of D-lactate (cytosol to extracellular) | D-lactate [extracellular] + H+ [extracellular] -> D-lactate [cytosol] + H+ [cytosol] | several | - | SLC16A8 or SLC16A6 or SLC16A7 or SLC16A3 or SLC16A1 or SLC16A4 or SLC16A5 | -
MAR08513: transport of D-lactate (cytosol to mitochondria) | D-lactate [cytosol] + H+ [cytosol] <-> D-lactate [mitochondria] + H+ [mitochondria] | several | - | SLC16A1 | -
MAR03946: transport of H2O2 (cytosol to mitochondria) | H2O2 [cytosol] <-> H2O2 [mitochondria] | several | - | AQP8 | 22910329
MAR03947: transport of H2O2 (cytosol to peroxisome) | H2O2 [cytosol] <-> H2O2 [peroxisome] | several | - | - | 31129117, 31672544
MAR03953: transport of 6-phospho-D-gluconate (cytosol to endoplasmic reticulum) | 6-phospho-D-gluconate [cytosol] <-> 6-phospho-D-gluconate [endoplasmic reticulum] | several | - | - | -
MAR03954: transport of aminoacetone (cytosol to mitochondria) | aminoacetone [mitochondria] -> aminoacetone [cytosol] | several | - | - | -